Riboflavin metabolism in Homo sapiens
Subsystem of UO_31 (SysBioChalmers/EnzymeConstrained_humanModels), a genome-scale metabolic model of Homo sapiens. It holds 5 reactions and 8 genes.

1. HMR_6509, EC 3.6.1.9, 3.6.1.18
   FAD + H2O → AMP + FMN + 2 H+  (cytosol)
   Genes: ENPP1
   Evidence: PMID 11579996, 11946484, 1315502, 5636362, 8881717, 9211338

2. HMR_6507, EC 3.1.3.2
   FMN + H2O → Pi + riboflavin  (cytosol)
   Genes: ACP1 or PXYLP1 or ACP6 or ACP7
   Evidence: PMID 12623014, 14630025

3. HMR_6506, EC 2.7.1.26
   ATP + riboflavin → ADP + FMN + H+  (cytosol)
   Genes: RFK
   Evidence: PMID 12623014, 14630025

4. HMR_6508, EC 2.7.7.2
   ATP + FMN + H+ → FAD + PPi  (cytosol)
   Genes: FLAD1
   Evidence: PMID 16643857, 2157358, 6298797

5. HMR_6511, EC 1.5.1.30
   FAD + H+ + NADPH → FADH2 + NADP+  (cytosol)
   Genes: BLVRB
   Evidence: PMID 10620517

Genes: RFK, ACP1, PXYLP1, ACP6, ACP7, FLAD1, ENPP1, BLVRB